blankName (kaist-sbml/BtaSBML2964): Transport reactions (part 12 of 19)
Organism: Homo sapiens
4054 reactions and 571 genes.

2370. MAR07437
   sialyl-Tn antigen [Golgi apparatus] -> sialyl-Tn antigen [cytosol]

2371. MAR07184
   sialyl-Tn antigen [cytosol] <-> sialyl-Tn antigen [extracellular]

2372. MAR07693
   CMP [Golgi apparatus] + CMP-N-acetylneuraminate [cytosol] <-> CMP [cytosol] + CMP-N-acetylneuraminate [Golgi apparatus]
   Genes: SLC35A1

2373. MAR07694
   H+ [cytosol] + K+ [Golgi apparatus] <-> H+ [Golgi apparatus] + K+ [cytosol]
   Genes: SLC9A8 or SLC9A7

2374. MAR07695
   H+ [cytosol] + Na+ [Golgi apparatus] <-> H+ [Golgi apparatus] + Na+ [cytosol]
   Genes: SLC9A8 or SLC9A7

2375. MAR07740
   PAPS [cytosol] <-> PAPS [Golgi apparatus]
   Genes: SLC35B2

2376. MAR07743
   GDP [cytosol] + H+ [cytosol] <-> GDP [Golgi apparatus] + H+ [Golgi apparatus]
   Genes: XPO7 or XPO6 or KPNA6

2377. MAR07793
   H+ [cytosol] <-> H+ [Golgi apparatus]

2378. MAR08084
   cGMP [cytosol] <-> cGMP [Golgi apparatus]

2379. MAR08086
   cAMP [cytosol] <-> cAMP [Golgi apparatus]

2380. MAR08153
   gal-glcnac-gal-globoside [cytosol] <-> gal-glcnac-gal-globoside [Golgi apparatus]

2381. MAR08157
   sialyl(1,3)-sialyl(2,6)-galactosylgloboside [cytosol] <-> sialyl(1,3)-sialyl(2,6)-galactosylgloboside [Golgi apparatus]

2382. MAR08160
   sialyl(2,3)-sialyl(2,6)-galactosylgloboside [cytosol] <-> sialyl(2,3)-sialyl(2,6)-galactosylgloboside [Golgi apparatus]

2383. MAR08163
   disialylgalactosylgloboside [cytosol] <-> disialylgalactosylgloboside [Golgi apparatus]

2384. MAR08195
   beta-GalNAc-globoside [cytosol] <-> beta-GalNAc-globoside [Golgi apparatus]

2385. MAR08199
   alpha-GalNAc-globoside [cytosol] <-> alpha-GalNAc-globoside [Golgi apparatus]

2386. MAR08205
   D-galactosyl-N-acylsphingosine [cytosol] <-> D-galactosyl-N-acylsphingosine [Golgi apparatus]

2387. MAR08207
   sulfatide galactocerebroside [cytosol] <-> sulfatide galactocerebroside [Golgi apparatus]

2388. MAR08213
   digalactosylceramidesulfate [cytosol] <-> digalactosylceramidesulfate [Golgi apparatus]

2389. MAR08215
   digalactosylceramide [cytosol] <-> digalactosylceramide [Golgi apparatus]

2390. MAR08222
   fucosyl-galactosylgloboside [cytosol] <-> fucosyl-galactosylgloboside [Golgi apparatus]

2391. MAR08230
   9-O-acetylated-GD3 [cytosol] <-> 9-O-acetylated-GD3 [Golgi apparatus]

2392. MAR08232
   9-O-acetylated-GT3 [cytosol] <-> 9-O-acetylated-GT3 [Golgi apparatus]

2393. MAR08241
   SM pool [cytosol] <-> SM pool [Golgi apparatus]

2394. Vesicle Transport of Sphingomyelin from Golgi to Extracellular
   SM pool [Golgi apparatus] -> SM pool [extracellular]

2395. Endocytosis of Sphingomyelin
   ATP [lysosome] + H2O [lysosome] + SM pool [extracellular] -> ADP [lysosome] + H+ [lysosome] + Pi [lysosome] + SM pool [lysosome]

2396. MAR08252
   galgalgalthcrm heparan sulfate [cytosol] <-> galgalgalthcrm heparan sulfate [Golgi apparatus]

2397. MAR08265
   fucacgalfucgalacglcgalgluside heparan sulfate [cytosol] <-> fucacgalfucgalacglcgalgluside heparan sulfate [Golgi apparatus]

2398. MAR08269
   fucgalfucgalacglcgalgluside heparan sulfate [cytosol] <-> fucgalfucgalacglcgalgluside heparan sulfate [Golgi apparatus]

2399. MAR08272
   glycolipid [cytosol] <-> glycolipid [Golgi apparatus]

2400. MAR08282
   galfuc12gal14acglcgalgluside heparan sulfate [cytosol] <-> galfuc12gal14acglcgalgluside heparan sulfate [Golgi apparatus]

2401. MAR08289
   type III A glycolipid [cytosol] <-> type III A glycolipid [Golgi apparatus]

2402. MAR08296
   type IIIAb [cytosol] <-> type IIIAb [Golgi apparatus]

2403. MAR08299
   galfucgalacglcgal14acglcgalgluside heparan sulfate [cytosol] <-> galfucgalacglcgal14acglcgalgluside heparan sulfate [Golgi apparatus]

2404. Blood Group Intracellular Transport, EC 3.2.1.23
   galfucgalacglcgal14acglcgalgluside heparan sulfate [Golgi apparatus] <-> G00083 [cytosol]

2405. MAR09646
   G00083 [cytosol] <-> G00083 [extracellular]

2406. MAR08303
   galgalfucfucgalacglcgalacglcgal14acglcgalgluside heparan sulfate [cytosol] <-> galgalfucfucgalacglcgalacglcgal14acglcgalgluside heparan sulfate [Golgi apparatus]

2407. MAR08310
   fucfucfucgalacglc13galacglcgal14acglcgalgluside heparan sulfate [cytosol] <-> fucfucfucgalacglc13galacglcgal14acglcgalgluside heparan sulfate [Golgi apparatus]

2408. MAR08312
   fucfuc132galacglcgal14acglcgalgluside heparan sulfate [cytosol] <-> fucfuc132galacglcgal14acglcgalgluside heparan sulfate [Golgi apparatus]

2409. MAR08314
   fucfucfucgalacglcgal14acglcgalgluside heparan sulfate [cytosol] <-> fucfucfucgalacglcgal14acglcgalgluside heparan sulfate [Golgi apparatus]

2410. MAR08320
   IV3Neu5Ac,III4Fuc-Lc4Cer [cytosol] <-> IV3Neu5Ac,III4Fuc-Lc4Cer [Golgi apparatus]

2411. MAR08323
   lacto-N-fucopentaosyl-III-ceramide [cytosol] <-> lacto-N-fucopentaosyl-III-ceramide [Golgi apparatus]

2412. MAR08328
   3,8-LD1 [cytosol] <-> 3,8-LD1 [Golgi apparatus]

2413. MAR08335
   III3Fuc-nLc6Cer [cytosol] <-> III3Fuc-nLc6Cer [Golgi apparatus]

2414. MAR08338
   VI3NeuAc-nLc6Cer [cytosol] <-> VI3NeuAc-nLc6Cer [Golgi apparatus]

2415. MAR08673
   CO2 [cytosol] <-> CO2 [Golgi apparatus]

2416. MAR08793
   PAP [Golgi apparatus] -> PAP [cytosol]

2417. MAR08834
   Pi [Golgi apparatus] -> Pi [cytosol]

2418. MAR08856
   UDP-galactose [cytosol] -> UDP-galactose [Golgi apparatus]

2419. MAR08874
   IV3NeuAc,III3Fuc-nLc4Cer [cytosol] <-> IV3NeuAc,III3Fuc-nLc4Cer [Golgi apparatus]

2420. MAR08880
   GD1beta [cytosol] <-> GD1beta [Golgi apparatus]

2421. MAR08882
   GD1c [cytosol] <-> GD1c [Golgi apparatus]

2422. MAR08895
   GP1calpha [cytosol] <-> GP1calpha [Golgi apparatus]

2423. MAR08897
   GP1c [cytosol] <-> GP1c [Golgi apparatus]

2424. MAR08900
   GQ1balpha [cytosol] <-> GQ1balpha [Golgi apparatus]

2425. MAR08902
   GQ1b [cytosol] <-> GQ1b [Golgi apparatus]

2426. MAR08904
   GT1a [cytosol] <-> GT1a [Golgi apparatus]

2427. MAR08920
   mannose [Golgi apparatus] -> mannose [cytosol]

2428. MAR09664
   1,2-diacylglycerol-LD-TAG pool [Golgi apparatus] -> 1,2-diacylglycerol-LD-TAG pool [cytosol]

2429. MAR09665
   AMP [Golgi apparatus] <-> AMP [cytosol]

2430. MAR09666
   phosphatidate-LD-PC pool [Golgi apparatus] -> phosphatidate-LD-PC pool [cytosol]

2431. phosphatidate-LD-PC pool transport(Cytosol to Mitochondria)
   phosphatidate-LD-PC pool [cytosol] <-> phosphatidate-LD-PC pool [mitochondria]

2432. MAR09667
   n5m2masn [Golgi apparatus] <-> n5m2masn [cytosol]

2433. MAR09648
   n5m2masn [cytosol] <-> n5m2masn [extracellular]

2434. MAR09668
   glcnac-alpha-1,4-core 2 [Golgi apparatus] <-> glcnac-alpha-1,4-core 2 [cytosol]

2435. MAR09655
   glcnac-alpha-1,4-core 2 [cytosol] <-> glcnac-alpha-1,4-core 2 [extracellular]

2436. MAR09669
   core 5 [Golgi apparatus] <-> core 5 [cytosol]

2437. MAR09660
   core 5 [cytosol] <-> core 5 [extracellular]

2438. MAR09670
   core 7 [Golgi apparatus] <-> core 7 [cytosol]

2439. MAR09661
   core 7 [cytosol] <-> core 7 [extracellular]

2440. MAR09671
   core 8 [Golgi apparatus] <-> core 8 [cytosol]

2441. MAR09662
   core 8 [cytosol] <-> core 8 [extracellular]

2442. MAR07182
   G00032 [Golgi apparatus] -> G00032 [extracellular]

2443. MAR07330
   G00022 [Golgi apparatus] -> G00022 [extracellular]

2444. MAR04313
   D-glucitol [cytosol] <-> D-glucitol [Golgi apparatus]
   Genes: COPE and COPB2 and COPB1 and COPA and COPG1 and ARCN1

2445. MAR07307
   (alpha-D-mannosyl)8-beta-D-mannosyl-diacetylchitobiosyl-L-asparagine (protein) [endoplasmic reticulum] -> (alpha-D-mannosyl)8-beta-D-mannosyl-diacetylchitobiosyl-L-asparagine (protein) [Golgi apparatus]

2446. MAR01809
   5beta-cholestan-3alpha,7alpha,12alpha-triol [cytosol] <-> 5beta-cholestan-3alpha,7alpha,12alpha-triol [endoplasmic reticulum]

2447. MAR00730
   ceramide pool [cytosol] <-> ceramide pool [endoplasmic reticulum]
   Genes: (CERT1 and (VAPA or VAPB)) or CSNK1G3 or PRKD1 or PPM1L
   Evidence: PMID 10856719

2448. MAR00768
   glucosylceramide pool [cytosol] -> glucosylceramide pool [endoplasmic reticulum]
   Genes: CERT1
   Evidence: PMID 10856719

2449. MAR00966
   5(S)-HETE [cytosol] -> 5(S)-HETE [endoplasmic reticulum]

2450. MAR01143
   5-oxo-6-trans-LTB4 [cytosol] <-> 5-oxo-6-trans-LTB4 [endoplasmic reticulum]

2451. MAR01189
   5-oxo-(6E)-12-epi-LTB4 [cytosol] <-> 5-oxo-(6E)-12-epi-LTB4 [endoplasmic reticulum]

2452. MAR01240
   10,11-dihydro-20-trihydroxy-LTB4 [endoplasmic reticulum] -> 10,11-dihydro-20-trihydroxy-LTB4 [cytosol]

2453. MAR01252
   20-CoA-20-oxo-LTB4 [cytosol] <-> 20-CoA-20-oxo-LTB4 [endoplasmic reticulum]

2454. MAR01269
   10,11-dihydro-LTB4-CoA [cytosol] -> 10,11-dihydro-LTB4-CoA [endoplasmic reticulum]

2455. Transport of Thromboxane B2
   thromboxane B2 [cytosol] <-> thromboxane B2 [endoplasmic reticulum]

2456. MAR01392, EC 1.14.99.1
   2 H+ [cytosol] + prostaglandin G1 [cytosol] <-> H2O [endoplasmic reticulum] + prostaglandin H1 [cytosol]
   Genes: PTGS1 or PTGS2

2457. MAR01937
   pregnenolone [cytosol] <-> pregnenolone [endoplasmic reticulum]

2458. MAR01998
   cortisol [cytosol] <-> cortisol [endoplasmic reticulum]

2459. MAR02039
   estrone [cytosol] <-> estrone [endoplasmic reticulum]

2460. MAR02066
   estrone-2,3-quinone [cytosol] <-> estrone-2,3-quinone [endoplasmic reticulum]

2461. MAR02081
   estrone-3,4-quinone [cytosol] <-> estrone-3,4-quinone [endoplasmic reticulum]

2462. MAR02092
   17beta-estradiol-3,4-quinone [cytosol] <-> 17beta-estradiol-3,4-quinone [endoplasmic reticulum]

2463. MAR02103
   17beta-estradiol-2,3-quinone [cytosol] <-> 17beta-estradiol-2,3-quinone [endoplasmic reticulum]

2464. MAR02554
   leukotriene B5 [cytosol] <-> leukotriene B5 [endoplasmic reticulum]

2465. MAR03953
   6-phospho-D-gluconate [cytosol] <-> 6-phospho-D-gluconate [endoplasmic reticulum]

2466. MAR04846
   AMP [cytosol] + ATP [endoplasmic reticulum] <-> AMP [endoplasmic reticulum] + ATP [cytosol]
   Evidence: PMID 14598172, 18406340, 9759482

2467. alpha-D-Glucose 6-phosphate ketol-isomerase
   glucose-6-phosphate [cytosol] <-> glucose-6-phosphate [endoplasmic reticulum]
   Genes: SLC37A4 or GPI
   Evidence: PMID 11879177, 12062448

2468. MAR04876
   ribose-5-phosphate [cytosol] <-> ribose-5-phosphate [endoplasmic reticulum]

2469. MAR04877
   ribulose-5-phosphate [cytosol] <-> ribulose-5-phosphate [endoplasmic reticulum]
   Evidence: PMID 16756494

2470. MAR04883
   H2O [cytosol] <-> H2O [endoplasmic reticulum]
   Evidence: PMID 3888072, 4684694

2471. MAR04894
   O2 [cytosol] <-> O2 [endoplasmic reticulum]

2472. ATP:ADP phosphatransferase
   ADP [endoplasmic reticulum] + ATP [cytosol] -> ADP [cytosol] + ATP [endoplasmic reticulum]
   Genes: NME4 or NME6 or NME5 or NME2 or NME7 or NME3 or NME1 or AK9
   Evidence: PMID 1459, 18406340, 8132483, 14598172

2473. MAR04913
   CoA [cytosol] <-> CoA [endoplasmic reticulum]
   Evidence: PMID 14598172

2474. MAR04917
   CO2 [cytosol] <-> CO2 [endoplasmic reticulum]
   Evidence: PMID 3888072, 911815

2475. MAR04941
   CMP [cytosol] <-> CMP [endoplasmic reticulum]
   Evidence: PMID 7325681

2476. MAR05012
   N-acetyl-D-mannosamine [endoplasmic reticulum] -> N-acetyl-D-mannosamine [extracellular]

2477. MAR05205
   apoA1 [cytosol] -> apoA1 [endoplasmic reticulum]
   Evidence: PMID 12006608

2478. MAR05245
   VLDL [endoplasmic reticulum] -> VLDL [extracellular]

2479. MAR00006, EC 3.1.1.34, 3.1.1.23
   VLDL -> 10385 TAG-VLDL pool + VLDL remnant  (extracellular)
   Genes: (LPL and GPIHBP1) or ABHD6 or MGLL or ABHD12 or HSPG2 or SDC1

2480. triacylglycerol acylhydrolase, EC 3.1.1.34
   H2O + TAG-VLDL pool -> 1,2-diacylglycerol-VLDL pool + fatty acid-VLDL pool  (extracellular)
   Genes: LPL

2481. 1,2-diacyl-sn-glycerol acylhydrolase, EC 3.1.1.34
   1,2-diacylglycerol-VLDL pool + H2O -> 1-acylglycerol-VLDL pool + fatty acid-VLDL pool  (extracellular)
   Genes: LPL

2482. MAR00009
   1-acylglycerol-VLDL pool [extracellular] -> 1-acylglycerol-VLDL pool [cytosol]

2483. Triacylglycerol Transport, EC 3.1.6.2
   TAG-VLDL pool [extracellular] <-> TAG-VLDL pool [cytosol]

2484. Export of Triglyceride
   TAG-VLDL pool [cytosol] -> TAG-VLDL pool [extracellular]
   Note: https://books.google.se/books/about/Advanced_Nutrition_and_Human_Metabolism.html?id=6CBrPX8oIX8C Sareen S. Gropper, jack L. Smith, James L. Groff (2009) Wadaworth cengage learning, Advanced nutrition and human metabolism, 5th edition, page 142-148.

2485. TAG-VLDL pool transport (Cytosol to Endoplasmic reticulum)
   TAG-VLDL pool [cytosol] <-> TAG-VLDL pool [endoplasmic reticulum]

2486. MAR05241
   VLDL remnant [extracellular] -> VLDL remnant [lysosome]
   Genes: LDLR

2487. MAR05342
   H+ [cytosol] + Pi [cytosol] <-> H+ [endoplasmic reticulum] + Pi [endoplasmic reticulum]
   Genes: SLC17A3 or SLC17A7
   Evidence: PMID 8691743

2488. MAR05347
   PPi [cytosol] <-> PPi [endoplasmic reticulum]
   Evidence: PMID 3031070, 6253473

2489. MAR05354
   CDP-choline [cytosol] <-> CDP-choline [endoplasmic reticulum]

2490. MAR06386
   glucose-6-phosphate [cytosol] + Pi [endoplasmic reticulum] -> glucose-6-phosphate [endoplasmic reticulum] + Pi [cytosol]
   Genes: SLC37A4
   Evidence: PMID 12811562

2491. MAR06387
   Na+ [cytosol] + Pi [cytosol] <-> Na+ [endoplasmic reticulum] + Pi [endoplasmic reticulum]
   Evidence: PMID 17466261

2492. MAR06388
   Pi [endoplasmic reticulum] + PPi [cytosol] <-> Pi [cytosol] + PPi [endoplasmic reticulum]
   Evidence: PMID 8691743

2493. MAR06425
   alpha-tocotrienol [cytosol] <-> alpha-tocotrienol [endoplasmic reticulum]

2494. MAR06430
   13-carboxy-alpha-tocotrienol [endoplasmic reticulum] -> 13-carboxy-alpha-tocotrienol [cytosol]

2495. MAR06431
   13-carboxy-alpha-tocotrienol [cytosol] -> 13-carboxy-alpha-tocotrienol [mitochondria]

2496. MAR06445
   13-carboxy-gamma-tocotrienol [endoplasmic reticulum] -> 13-carboxy-gamma-tocotrienol [cytosol]

2497. MAR06446
   13-carboxy-gamma-tocotrienol [cytosol] -> 13-carboxy-gamma-tocotrienol [mitochondria]

2498. MAR06463
   gamma-tocopherol [cytosol] <-> gamma-tocopherol [endoplasmic reticulum]

2499. MAR06468
   13-carboxy-gamma-tocopherol [cytosol] <-> 13-carboxy-gamma-tocopherol [endoplasmic reticulum]

2500. MAR06475
   alpha-tocopherol [cytosol] <-> alpha-tocopherol [endoplasmic reticulum]

2501. MAR06480
   13-carboxy-alpha-tocopherol [endoplasmic reticulum] -> 13-carboxy-alpha-tocopherol [cytosol]

2502. MAR06481
   13-carboxy-alpha-tocopherol [cytosol] -> 13-carboxy-alpha-tocopherol [mitochondria]

2503. MAR07257
   dolichyl-phosphate [endoplasmic reticulum] -> dolichyl-phosphate [cytosol]

2504. MAR07272
   dolichyl-phosphate-D-mannose [cytosol] -> dolichyl-phosphate-D-mannose [endoplasmic reticulum]

2505. MAR07273
   G00006 [cytosol] -> G00006 [endoplasmic reticulum]

2506. MAR07766
   SAM [cytosol] <-> SAM [endoplasmic reticulum]

2507. MAR07768
   SAH [cytosol] <-> SAH [endoplasmic reticulum]

2508. MAR07772
   NAD+ [endoplasmic reticulum] -> NAD+ [cytosol]

2509. MAR07776
   NADH [cytosol] -> NADH [endoplasmic reticulum]

2510. MAR07778
   NADP+ [endoplasmic reticulum] -> NADP+ [cytosol]

2511. MAR07780
   NADPH [cytosol] -> NADPH [endoplasmic reticulum]

2512. MAR07784
   AMP [cytosol] <-> AMP [endoplasmic reticulum]

2513. MAR07789
   FADH2 [cytosol] -> FADH2 [endoplasmic reticulum]

2514. MAR07791
   FAD [endoplasmic reticulum] -> FAD [cytosol]

2515. MAR07929
   11-deoxycortisol [cytosol] <-> 11-deoxycortisol [endoplasmic reticulum]

2516. MAR07933
   11-deoxycorticosterone [cytosol] <-> 11-deoxycorticosterone [endoplasmic reticulum]

2517. MAR07947
   pregnenolone sulfate [cytosol] <-> pregnenolone sulfate [endoplasmic reticulum]

2518. MAR07953
   dehydroepiandrosterone [cytosol] <-> dehydroepiandrosterone [endoplasmic reticulum]

2519. MAR07956
   testosterone [cytosol] <-> testosterone [endoplasmic reticulum]

2520. MAR07960
   6beta-hydroxytestosterone [cytosol] <-> 6beta-hydroxytestosterone [endoplasmic reticulum]

2521. MAR07963
   estrone-glucuronide [cytosol] <-> estrone-glucuronide [endoplasmic reticulum]

2522. MAR07966
   androsterone-glucuronide [cytosol] <-> androsterone-glucuronide [endoplasmic reticulum]

2523. MAR07969
   estradiol-17beta [cytosol] <-> estradiol-17beta [endoplasmic reticulum]

2524. MAR07981
   etiocholan-3alpha-ol-17-one 3-glucuronide [cytosol] <-> etiocholan-3alpha-ol-17-one 3-glucuronide [endoplasmic reticulum]

2525. MAR07983
   estriol [cytosol] <-> estriol [endoplasmic reticulum]

2526. MAR07985
   16-glucuronide-estriol [cytosol] <-> 16-glucuronide-estriol [endoplasmic reticulum]

2527. MAR07988
   5-alpha-dihydrotestosterone [cytosol] <-> 5-alpha-dihydrotestosterone [endoplasmic reticulum]

2528. MAR07989
   5alpha-dihydrotestosterone-glucuronide [cytosol] <-> 5alpha-dihydrotestosterone-glucuronide [endoplasmic reticulum]

2529. MAR08030
   N6,N6,N6-trimethyl-L-lysine [endoplasmic reticulum] -> N6,N6,N6-trimethyl-L-lysine [cytosol]

2530. Transport of N6, N6, N6-Trimethyl-L-Lysine, Diffusion
   N6,N6,N6-trimethyl-L-lysine [cytosol] <-> N6,N6,N6-trimethyl-L-lysine [extracellular]

2531. MAR08058
   ebastine [cytosol] <-> ebastine [endoplasmic reticulum]

2532. MAR08060
   hydroxylated-ebastine [cytosol] <-> hydroxylated-ebastine [endoplasmic reticulum]

2533. MAR08234
   sphingosine-1-phosphate [cytosol] <-> sphingosine-1-phosphate [endoplasmic reticulum]

2534. MAR08236
   sphingosine [cytosol] <-> sphingosine [endoplasmic reticulum]

2535. MAR08239
   sphinganine-1-phosphate [cytosol] <-> sphinganine-1-phosphate [endoplasmic reticulum]

2536. MAR08347
   L-gulono-1,4-lactone [cytosol] -> L-gulono-1,4-lactone [endoplasmic reticulum]

2537. MAR08350
   D-glucurono-6,3-lactone [cytosol] <-> D-glucurono-6,3-lactone [endoplasmic reticulum]

2538. MAR08351
   L-gulonate [endoplasmic reticulum] -> L-gulonate [cytosol]

2539. MAR08358
   acetaldehyde [cytosol] <-> acetaldehyde [endoplasmic reticulum]

2540. MAR08382
   glucosaminyl-acylphosphatidylinositol [cytosol] -> glucosaminyl-acylphosphatidylinositol [endoplasmic reticulum]

2541. MAR08594
   androsterone [cytosol] <-> androsterone [endoplasmic reticulum]

2542. MAR08651
   carbamoyl-phosphate [cytosol] + Pi [cytosol] + PPi [cytosol] <-> carbamoyl-phosphate [endoplasmic reticulum] + Pi [endoplasmic reticulum] + PPi [endoplasmic reticulum]

2543. MAR08681
   corticosterone [cytosol] <-> corticosterone [endoplasmic reticulum]

2544. MAR08715
   retinoyl-glucuronide [endoplasmic reticulum] -> retinoyl-glucuronide [cytosol]

2545. MAR08714
   retinoyl-glucuronide [cytosol] -> retinoyl-glucuronide [extracellular]

2546. MAR08716
   13-cis-retinoate [cytosol] -> 13-cis-retinoate [endoplasmic reticulum]

2547. MAR08719
   13-cis-retinoyl-glucuronide [endoplasmic reticulum] -> 13-cis-retinoyl-glucuronide [cytosol]

2548. MAR08718
   13-cis-retinoyl-glucuronide [cytosol] -> 13-cis-retinoyl-glucuronide [extracellular]

2549. MAR08851
   testosterone glucuronide [cytosol] <-> testosterone glucuronide [endoplasmic reticulum]

2550. MAR08855
   thromboxane A2 [cytosol] <-> thromboxane A2 [endoplasmic reticulum]

2551. MAR08906
   4-hydroxy-17beta-estradiol [cytosol] <-> 4-hydroxy-17beta-estradiol [endoplasmic reticulum]

2552. MAR08919
   mannose [endoplasmic reticulum] -> mannose [cytosol]

2553. MAR08921
   methanol [cytosol] <-> methanol [endoplasmic reticulum]

2554. MAR09625
   1,2-diacylglycerol-LD-PE pool [endoplasmic reticulum] -> 1,2-diacylglycerol-LD-PE pool [cytosol]

2555. MAR09627
   LacCer pool [endoplasmic reticulum] <-> LacCer pool [cytosol]

2556. MAR09640
   LacCer pool [cytosol] <-> LacCer pool [extracellular]

2557. MAR08202
   LacCer pool [cytosol] <-> LacCer pool [lysosome]

2558. MAR08145
   LacCer pool [cytosol] <-> LacCer pool [Golgi apparatus]

2559. MAR09628
   GSSG [endoplasmic reticulum] <-> GSSG [cytosol]

2560. Oxidized Glutathione Irreversible Active Transport (Rbc)
   ATP [cytosol] + GSSG [cytosol] + H2O [cytosol] -> ADP [cytosol] + GSSG [extracellular] + H+ [cytosol] + Pi [cytosol]
   Evidence: PMID 21749716

2561. MAR09629
   gpi_sig [endoplasmic reticulum] <-> gpi_sig [cytosol]

2562. MAR09635
   gpi_sig [cytosol] <-> gpi_sig [extracellular]

2563. MAR09630
   m3gacpail_prot heparan sulfate [endoplasmic reticulum] <-> m3gacpail_prot heparan sulfate [cytosol]

2564. MAR09658
   m3gacpail_prot heparan sulfate [cytosol] <-> m3gacpail_prot heparan sulfate [extracellular]

2565. MAR09631
   mem2emgacpail_prot heparan sulfate [endoplasmic reticulum] <-> mem2emgacpail_prot heparan sulfate [cytosol]

2566. MAR09663
   mem2emgacpail_prot heparan sulfate [cytosol] <-> mem2emgacpail_prot heparan sulfate [extracellular]

2567. MAR09632
   dem2emgacpail_prot heparan sulfate [endoplasmic reticulum] <-> dem2emgacpail_prot heparan sulfate [cytosol]

2568. MAR09654
   dem2emgacpail_prot heparan sulfate [cytosol] <-> dem2emgacpail_prot heparan sulfate [extracellular]

2569. MAR09633
   dgpi_prot heparan sulfate [endoplasmic reticulum] <-> dgpi_prot heparan sulfate [cytosol]

2570. MAR09653
   dgpi_prot heparan sulfate [cytosol] <-> dgpi_prot heparan sulfate [extracellular]

2571. MAR09634
   ethanolamine-phosphate [endoplasmic reticulum] <-> ethanolamine-phosphate [cytosol]

2572. Transport of Ethanolamine Phosphate
   ethanolamine-phosphate [extracellular] <-> ethanolamine-phosphate [cytosol]

2573. MAR09716
   deoxycholoyl-CoA [endoplasmic reticulum] <-> deoxycholoyl-CoA [cytosol]

2574. MAR01836
   deoxycholoyl-CoA [cytosol] <-> deoxycholoyl-CoA [peroxisome]

2575. MAR09724
   phosphatidate-LD-PC pool [endoplasmic reticulum] -> phosphatidate-LD-PC pool [cytosol]

2576. MAR09732
   glycophosphatidylinositol-(GPI)-anchored-protein-precursor [endoplasmic reticulum] <-> glycophosphatidylinositol-(GPI)-anchored-protein-precursor [cytosol]

2577. MAR09731
   glycophosphatidylinositol-(GPI)-anchored-protein-precursor [cytosol] <-> glycophosphatidylinositol-(GPI)-anchored-protein-precursor [extracellular]

2578. 10-Formyltetrahydrofolate Mitochondrial Transport via Diffusion
   10-formyl-THF [cytosol] <-> 10-formyl-THF [mitochondria]
   Evidence: PMID 11375437

2579. 5-Hydroxy-L-Tryptophan Secretion via Secretory Vesicle (ATP Driven), EC 1.13.11.52
   5-hydroxy-L-tryptophan [cytosol] + ATP [cytosol] + H2O [cytosol] -> 5-hydroxy-L-tryptophan [extracellular] + ADP [cytosol] + H+ [cytosol] + Pi [cytosol]
   Genes: SLC18A1 or SLC18A2
   Evidence: PMID 12827358, 15383652

2580. Cholesterol Precursor Intracellular Transport
   provitamin D3 [endoplasmic reticulum] <-> provitamin D3 [cytosol]

2581. Transport of Cholesta-5, 7-Dien-3Beta-Ol, Active Transport, EC 3.1.1.4
   ATP [cytosol] + H2O [cytosol] + provitamin D3 [cytosol] -> ADP [cytosol] + H+ [cytosol] + Pi [cytosol] + provitamin D3 [extracellular]

2582. Transport of Cholesta-5, 7-Dien-3Beta-Ol, Diffusion, EC 3.1.1.4
   provitamin D3 [cytosol] <-> provitamin D3 [extracellular]

2583. Acetyl Coenzyme A Transport
   acetyl-CoA [cytosol] <-> acetyl-CoA [endoplasmic reticulum]
   Genes: SLC33A1

2584. Fatty Acid Intracellular Transport
   (7Z,10Z,13Z,16Z)-docosatetraenoyl-CoA [cytosol] <-> (7Z,10Z,13Z,16Z)-docosatetraenoyl-CoA [peroxisome]

2585. Adrenaline Secretion via Secretory Vesicle (ATP Driven)
   adrenaline [cytosol] + ATP [cytosol] + H2O [cytosol] -> ADP [cytosol] + adrenaline [extracellular] + H+ [cytosol] + Pi [cytosol]
   Genes: SLC18A1 or SLC18A2
   Evidence: PMID 12827358, 15383652

2586. V-Type ATPase, H+ Transporting, Lysosomal, EC 3.6.3.14
   ATP [cytosol] + H2O [cytosol] -> ADP [cytosol] + H+ [lysosome] + Pi [cytosol]
   Genes: ATP6V0C and ((ATP6V0A2 and ATP6V1F and ATP6V0B and ATP6V0D2 and ATP6V0E1 and ATP6V1E1 and ATP6V1D) or (ATP6V0A2 and ATP6V1G2 and ATP6V0D1 and ATP6V1E2 and ATP6V0E1 and ATP6V1E1) or (ATP6V0A2 and ATP6V0D1 and ATP6V1G1 and ATP6V0E1 and ATP6V1E1) or (ATP6V1B1 and ATP6V0D2 and ATP6V0E1 and TCIRG1 and ATP6V1E1) or (ATP6V1F and ATP6V0B and ATP6V0D2 and ATP6V0A4 and ATP6V0E1 and ATP6V1E1 and ATP6V1D) or (ATP6V0A1 and ATP6V1G2 and ATP6V0D2 and ATP6V1E2 and ATP6V0E1 and ATP6V1E1) or (ATP6V0A1 and ATP6V0D2 and ATP6V1G1 and ATP6V0E1 and ATP6V1E1) or (ATP6V1C2 and ATP6V0D1 and ATP6V0E1 and TCIRG1 and ATP6V1E1) or (ATP6V0A2 and ATP6V1C2 and ATP6V0D1 and ATP6V0E1 and ATP6V1E1) or (ATP6V0A1 and ATP6V1C2 and ATP6V0D2 and ATP6V0E1 and ATP6V1E1) or (ATP6V1C2 and ATP6V0D1 and ATP6V0A4 and ATP6V0E1 and ATP6V1E1) or (ATP6V1G2 and ATP6V0D1 and ATP6V0A4 and ATP6V1E2 and ATP6V0E1 and ATP6V1E1) or (ATP6V0D1 and ATP6V1G1 and ATP6V0A4 and ATP6V0E1 and ATP6V1E1) or (ATP6V1H and ATP6V1A and ATP6V1F and ATP6V0B and TCIRG1 and ATP6V1D) or (ATP6V0A1 and ATP6V0D1 and ATP6V1E2 and ATP6V0E1 and ATP6V1E1 and ATP6V1D) or (ATP6V1H and ATP6V0A2 and ATP6V1F and ATP6V0B and ATP6V0D1 and ATP6V1E1 and ATP6V1D) or (ATP6V1H and ATP6V1F and ATP6V0B and ATP6V0D1 and ATP6V0A4 and ATP6V1E1 and ATP6V1D) or (ATP6V1H and ATP6V1B1 and ATP6V0D1 and TCIRG1 and ATP6V1E1) or (ATP6V0A1 and ATP6V1H and ATP6V1F and ATP6V0B and ATP6V0D1 and ATP6V1E1) or (ATP6V0D1 and ATP6V0E1 and TCIRG1 and ATP6V1E1 and ATP6V1B2) or (ATP6V0E1 and ATP6V0D2 and ATP6V1E1 and ATP6V1B2) or (ATP6V0D1 and ATP6V1C1 and ATP6V0E1 and TCIRG1 and ATP6V1E1) or (ATP6V0A2 and ATP6V0D1 and ATP6V1C1 and ATP6V0E1 and ATP6V1E1) or (ATP6V0A1 and ATP6V0D2 and ATP6V1C1 and ATP6V0E1 and ATP6V1E1) or (ATP6V0D1 and ATP6V1C1 and ATP6V0A4 and ATP6V0E1 and ATP6V1E1) or (ATP6V1G2 and ATP6V0D1 and ATP6V1E2 and ATP6V0E1 and TCIRG1 and ATP6V1E1) or (ATP6V0D1 and TCIRG1 and ATP6V1G1))
   Evidence: PMID 10224039, 12628346

2587. Glucuronidated Compound Transport
   bilirubin-bisglucuronoside [cytosol] <-> bilirubin-bisglucuronoside [endoplasmic reticulum]

2588. MAR01895
   ATP [endoplasmic reticulum] + bilirubin-bisglucuronoside [endoplasmic reticulum] + H2O [endoplasmic reticulum] -> ADP [endoplasmic reticulum] + bilirubin-bisglucuronoside [extracellular] + H+ [endoplasmic reticulum] + Pi [endoplasmic reticulum]
   Genes: ABCC1 or ABCC3 or ABCC2
   Evidence: PMID 16983557, 16847695

2589. Beta-Tocopherol (Vit. E) Transport
   Beta-Tocopherol [extracellular] -> Beta-Tocopherol [cytosol]

2590. Benzoate Transport (Diffusion), EC 3.5.1.6
   benzoate [extracellular] <-> benzoate [cytosol]

2591. Benzene Transporter, Endoplasmic Reticulum
   benzoate [cytosol] <-> benzoate [endoplasmic reticulum]

2592. Intracellular Transport of Benzoate
   benzoate [cytosol] <-> benzoate [mitochondria]

2593. Intracellular Transport, EC 1.1.1.197
   CDP-diacylglycerol-LD-PI pool [cytosol] <-> CDP-diacylglycerol-LD-PI pool [mitochondria]

2594. Fatty Acid Intracellular Transport
   (7Z,10Z,13Z,16Z,19Z)-docosapentaenoyl-CoA [cytosol] <-> (7Z,10Z,13Z,16Z,19Z)-docosapentaenoyl-CoA [peroxisome]

2595. CO2 Nuclear Transport via Diffusion
   CO2 [nucleus] <-> CO2 [cytosol]

2596. Crmp Hs Transport, EC 2.7.7.15
   ceramide-1P pool [cytosol] <-> ceramide-1P pool [extracellular]
   Evidence: PMID 15585321

2597. Carnitine Transport Peroxisome to Mitochondria
   4,8-dimethylnonanoylcarnitine [peroxisome] <-> 4,8-dimethylnonanoylcarnitine [mitochondria]
   Evidence: PMID 12814641, 15464416

2598. Transport of Diacylglycerol, Endoplasmatic Reticulum, EC 3.5.4.4
   1,2-diacylglycerol-LD-TAG pool [endoplasmic reticulum] -> 1,2-diacylglycerol-LD-TAG pool [cytosol]

2599. Dihydrofolate Reversible Mitochondrial Transport, EC 2.8.2.2
   dihydrofolate [cytosol] <-> dihydrofolate [mitochondria]
   Evidence: PMID 11375437

2600. Lipid, Flip-Flop Intracellular Transport, EC 6.3.2.17
   farnesyl-PP [peroxisome] <-> farnesyl-PP [cytosol]
   Evidence: PMID 12840657

2601. Transport of Farnesyl Diphosphate into the Endoplasmic Reticulum
   farnesyl-PP [cytosol] <-> farnesyl-PP [endoplasmic reticulum]
   Note: required for cholesterol synthesis in E.R.

2602. Lipid, Flip-Flop Intracellular Transport, EC 6.3.2.17
   farnesyl-PP [peroxisome] <-> farnesyl-PP [endoplasmic reticulum]
   Evidence: PMID 12121718, 12840657, 14713247

2603. Blood Group Intracellular Transport
   Ley Glycolipid [extracellular] <-> Ley Glycolipid [cytosol]

2604. Blood Group Intracellular Transport
   Ley Glycolipid [Golgi apparatus] <-> Ley Glycolipid [cytosol]

2605. Blood Group Intracellular Transport
   Leb Glycolipid [extracellular] <-> Leb Glycolipid [cytosol]

2606. Blood Group Intracellular Transport, EC 3.2.1.51
   Leb Glycolipid [Golgi apparatus] <-> Leb Glycolipid [cytosol]

2607. Transport of Galactosyl Glucosyl Ceramide, EC 3.2.1.23
   Galactosyl Glucosyl Ceramide [cytosol] <-> Galactosyl Glucosyl Ceramide [Golgi apparatus]

2608. Transport of Galactosyl Glucosyl Ceramide, EC 3.2.1.23
   Galactosyl Glucosyl Ceramide [cytosol] <-> Galactosyl Glucosyl Ceramide [lysosome]

2609. Transport of Guanosine-5'-Diphosphate, EC 2.1.2.10
   GDP [cytosol] <-> GDP [Golgi apparatus]

2610. Secretion of L-Glycerate, EC 1.2.3.5
   (S)-Glycerate [cytosol] -> (S)-Glycerate [extracellular]
   Evidence: PMID 9604805

2611. Transport of Trans-Hexadec-2-Enoyl Coenzyme A
   (2E)-hexadecenoyl-CoA [cytosol] <-> (2E)-hexadecenoyl-CoA [peroxisome]

2612. H+/K+ Gastric/Non-Gastric P-ATPase And ABC ATPase, EC 3.6.3.10
   ATP [cytosol] + H2O [cytosol] + K+ [extracellular] -> ADP [cytosol] + H+ [extracellular] + K+ [cytosol] + Pi [cytosol]
   Genes: ATP4A and ATP4B
   Evidence: PMID 2160952, 7900835

2613. Hydroxymethylglutaryl Coenzyme A Reversible Peroxisomal Transport
   HMG-CoA [cytosol] <-> HMG-CoA [peroxisome]
   Evidence: PMID 14713247

2614. 4-Hydroxyretinoic Acid Transport, Nuclear
   4-hydroxyretinoic acid [cytosol] <-> 4-hydroxyretinoic acid [nucleus]
   Evidence: PMID 1503811

2615. H Transporter, Endoplasmic Reticulum
   H+ [cytosol] <-> H+ [endoplasmic reticulum]

2616. H Transporter, Peroxisome
   H+ [cytosol] <-> H+ [peroxisome]

2617. Hypoxanthine Faciliated Transport from Lysosome
   hypoxanthine [lysosome] <-> hypoxanthine [cytosol]
   Genes: SLC29A3
   Evidence: PMID 12838422, 15701636, 2925670

2618. MAR04848
   hypoxanthine [cytosol] <-> hypoxanthine [extracellular]
   Genes: SLC29A2
   Evidence: PMID 12838422, 168203, 3728675, 8438778, 12006583, 14747464, 16595656, 17187757, 17279066, 6778226, 7479738, 7419607, 1260500

2619. MAR08754
   hypoxanthine [cytosol] -> hypoxanthine [peroxisome]

2620. Transport of Inosine, Faciliated, Lysosomal
   inosine [lysosome] <-> inosine [cytosol]
   Genes: SLC29A3
   Evidence: PMID 12838422, 15701636, 2925670

2621. MAR04844, EC 2.3.1.85
   adenosine [cytosol] + inosine [extracellular] <-> adenosine [extracellular] + inosine [cytosol]
   Genes: FASN
   Evidence: PMID 1550832, 8438778

2622. MAR04845
   adenosine [extracellular] + Na+ [extracellular] -> adenosine [cytosol] + Na+ [cytosol]
   Genes: SLC28A3 or SLC28A2
   Evidence: PMID 12856181, 10772724

2623. MAR05032
   adenosine [cytosol] <-> adenosine [extracellular]
   Genes: SLC29A2 or SLC29A4 or SLC29A1
   Evidence: PMID 12838422, 12006583, 14747464, 16595656, 17187757, 17279066, 7479738

2624. MAR06355
   adenosine [extracellular] + 2 Na+ [extracellular] -> adenosine [cytosol] + 2 Na+ [cytosol]
   Genes: SLC28A3
   Evidence: PMID 12856181

2625. MAR05031
   adenosine [cytosol] <-> adenosine [mitochondria]
   Genes: SLC29A1
   Evidence: PMID 12838422, 12006583, 14747464, 16595656, 17187757, 17279066, 7479738

2626. MAR07714
   adenosine [cytosol] <-> adenosine [lysosome]
   Genes: SLC29A3

2627. Adenosine Transport Cnt3
   adenosine [extracellular] + H+ [extracellular] <-> adenosine [cytosol] + H+ [cytosol]
   Genes: SLC28A3 or SLC29A4

2628. MAR05042
   inosine [cytosol] <-> inosine [extracellular]
   Genes: SLC29A2 or SLC29A1
   Evidence: PMID 12838422, 12006583, 14747464, 16595656, 17187757, 17279066, 7479738

2629. MAR06353
   inosine [extracellular] + Na+ [extracellular] -> inosine [cytosol] + Na+ [cytosol]
   Genes: SLC28A3 or SLC28A2
   Evidence: PMID 12856181, 10772724

2630. MAR08910
   inosine [cytosol] <-> inosine [mitochondria]
   Genes: SLC29A1

2631. Inosine Transport in via Proton Symport, Reversible
   H+ [extracellular] + inosine [extracellular] <-> H+ [cytosol] + inosine [cytosol]
   Genes: SLC28A3

2632. MAR06357
   inosine [extracellular] + 2 Na+ [extracellular] -> inosine [cytosol] + 2 Na+ [cytosol]
   Genes: SLC28A3
   Evidence: PMID 12856181

2633. Isopentenyl Diphosphate Transport, Endoplasmatic Reticulum, EC 5.3.3.2
   isopentenyl-pPP [endoplasmic reticulum] <-> isopentenyl-pPP [cytosol]
   Evidence: PMID 11111079

2634. MAR03948
   isopentenyl-pPP [cytosol] <-> isopentenyl-pPP [peroxisome]

2635. Lactose Transport from Golgi to Extracellular (Via Vesicle), EC 1.14.13.9
   lactose [Golgi apparatus] -> lactose [extracellular]

2636. Transport of Lipoate  via Sodium Symport
   ATP [cytosol] + H2O [cytosol] + lipoic acid [extracellular] + Na+ [extracellular] -> ADP [cytosol] + H+ [cytosol] + lipoic acid [cytosol] + Na+ [cytosol] + Pi [cytosol]
   Genes: SLC5A6
   Evidence: PMID 10329687, 10334869, 12646417, 15561972, 9516450

2637. Lysophosphatidylcholine Transport
   2-lysolecithin pool [extracellular] <-> 2-lysolecithin pool [cytosol]
   Evidence: PMID 9430701

2638. Monoacylglycerol 2 Transport, EC 1.2.1.5
   1-acylglycerol-3P pool [extracellular] <-> 1-acylglycerol-3P pool [cytosol]
   Evidence: PMID 10344773

2639. Sodium Transport (Uniport)
   Na+ [extracellular] <-> Na+ [cytosol]
   Genes: SLC5A1 or SLC5A5 or SLC5A3
   Evidence: PMID 10893432, 11024018, 11034615, 12679487, 12748858, 1372904, 15546855, 2490366, 7537337, 7789985, 8063771, 8559252, 8806637, 9341168

2640. Sodium/Ammonium Proton Antiporter
   Na+ [cytosol] + NH4+ [extracellular] <-> Na+ [extracellular] + NH4+ [cytosol]
   Genes: (SLC9A3 and SLC9A1) or SLC9A2
   Evidence: PMID 10444453, 12845533, 2536298, 2581505, 7631746, 8199403, 8595899

2641. Transport of Ammonium ion via Proton Antiport, EC 2.7.4.6
   H+ [extracellular] + NH4+ [cytosol] <-> H+ [cytosol] + NH4+ [extracellular]
   Genes: RHBG or RHAG
   Evidence: PMID 10444453, 11024028, 12920597, 1417776, 14966114, 15284342, 8595899

2642. Transport of Ammonium ion, Nuclear
   NH4+ [cytosol] <-> NH4+ [nucleus]

2643. Transport of Ammonium ion, Peroxisomal, EC 2.7.4.6
   NH4+ [cytosol] <-> NH4+ [peroxisome]

2644. Fatty Acid Intracellular Transport
   octanoyl-CoA [cytosol] <-> octanoyl-CoA [peroxisome]

2645. 4-Oxo-Retinoic Acid Transport, Nuclear
   4-oxo-13-cis-retinoate [cytosol] <-> 4-oxo-13-cis-retinoate [nucleus]
   Evidence: PMID 1503811

2646. 13-Cis-4-Oxo-Retinoic Acid Transport, Nuclear
   13-cis-oxo-retinoate [cytosol] <-> 13-cis-oxo-retinoate [nucleus]
   Evidence: PMID 1503811

2647. Oxalate Transport Out of Peroxisome, EC 4.1.1.23
   oxalate [peroxisome] -> oxalate [cytosol]
   Evidence: PMID 15240345

2648. Phosphatidate Scramblase
   phosphatidate-LD-TAG pool [cytosol] <-> phosphatidate-LD-TAG pool [endoplasmic reticulum]
   Evidence: PMID 10856717

2649. Phosphatidate Scramblase
   phosphatidate-LD-TAG pool [cytosol] <-> phosphatidate-LD-TAG pool [Golgi apparatus]
   Evidence: PMID 10856717

2650. Phosphatidate Transport, Nuclear
   phosphatidate-LD-TAG pool [cytosol] <-> phosphatidate-LD-TAG pool [nucleus]

2651. Phosphatidylcholine Flippase, EC 3.6.3.1
   ATP [cytosol] + H2O [cytosol] + PC-LD pool [mitochondria] -> ADP [cytosol] + H+ [cytosol] + PC-LD pool [cytosol] + Pi [cytosol]
   Genes: ATP10A
   Evidence: PMID 10856717, 11353404

2652. MAR00476
   ATP [cytosol] + H2O [cytosol] + PC-LD pool [cytosol] -> ADP [cytosol] + H+ [cytosol] + PC-LD pool [extracellular] + Pi [cytosol]
   Genes: ABCA1
   Evidence: PMID 16858612

2653. MAR00734
   PC-LD pool [cytosol] <-> PC-LD pool [Golgi apparatus]

2654. Transport of Phosphatidylcholine
   PC-LD pool [cytosol] -> PC-LD pool [extracellular]
   Note: https://books.google.se/books/about/Advanced_Nutrition_and_Human_Metabolism.html?id=6CBrPX8oIX8C Sareen S. Gropper, jack L. Smith, James L. Groff (2009) Wadaworth cengage learning, Advanced nutrition and human metabolism, 5th edition, page 142-148.

2655. Phosphatidylcholine Scramblase
   PC-LD pool [cytosol] <-> PC-LD pool [nucleus]

2656. Fatty Acid Transport via Diffusion, EC 1.14.99.1
   Phytanate [extracellular] <-> Phytanate [cytosol]

2657. Phosphate Transport, Endoplasmic Reticulum
   Pi [endoplasmic reticulum] <-> Pi [cytosol]
   Genes: SLC37A4
   Evidence: PMID 11879177

2658. Phosphate Transporter, Peroxisome, EC 2.4.1.198
   Pi [cytosol] <-> Pi [peroxisome]

2659. Transport of Pristanal, Peroxisomal
   2(S)-pristanal [peroxisome] <-> 2(S)-pristanal [cytosol]

2660. Transport of Pristanic Acid, Peroxisomal, EC 1.13.11.27
   pristanic acid [peroxisome] <-> pristanic acid [cytosol]

2661. Transport (ATP-Dependent) into Extracellular Space
   ATP [cytosol] + H2O [cytosol] + pristanic acid [cytosol] -> ADP [cytosol] + H+ [cytosol] + Pi [cytosol] + pristanic acid [extracellular]
   Evidence: PMID 9831619, 5555776, 23104810

2662. Pyridoxamine 5'-Phosphate Transport via Diffusion, Mitochondrial
   pyridoxamine-phosphate [cytosol] <-> pyridoxamine-phosphate [mitochondria]
   Evidence: PMID 6263901, 7174673